Pathway: Pentose and glucuronate interconversions - Haloferax volcanii wsp1
KEGG pathway hale00040
Organism: Haloferax volcanii wsp1 (Prokaryotes > Archaea > Methanobacteriota > Haloferax)
The steps and any description are KEGG's general ones. This genome's genes are matched to them by orthology.
Class: Metabolism > Carbohydrate metabolism

## Reactions
* UDP-glucose <=> UDP-glucuronate. UDP-glucose + H2O + 2 NAD+ <=> UDP-glucuronate + 2 NADH + 2 H+ (R00286, EC 1.1.1.22). Catalysed by UDPglucose 6-dehydrogenase: G3A49_10775.
* Xylitol <=> D-Xylulose. Xylitol + NAD+ <=> D-Xylulose + NADH + H+ (R01896, EC 1.1.1.14). Catalysed by L-iditol 2-dehydrogenase: G3A49_03075, G3A49_06625, G3A49_07060.
* Pectin => Pectate. Pectin + n H2O <=> n Methanol + Pectate (R02362, EC 3.1.1.11). Catalysed by pectinesterase: G3A49_12425.
* D-Xylose => D-Xylonolactone. D-Xylose + NAD+ <=> D-Xylonolactone + NADH + H+ (R01429, EC 1.1.1.121, 1.1.1.175). Catalysed by D-xylose 1-dehydrogenase (NADP+, D-xylono-1,5-lactone-forming): G3A49_07040.
* D-Xylonate <=> 2-Dehydro-3-deoxy-D-xylonate. D-Xylonate <=> 2-Dehydro-3-deoxy-D-xylonate + H2O (R02429, EC 4.2.1.82). Catalysed by D-xylonate dehydratase: G3A49_06995.
* 2-Dehydro-3-deoxy-D-xylonate => 2,5-Dioxopentanoate. 2-Dehydro-3-deoxy-D-xylonate <=> 2,5-Dioxopentanoate + H2O (R09186, EC 4.2.1.141). Catalysed by 2-dehydro-3-deoxy-D-arabinonate dehydratase: G3A49_07050.
* 2,5-Dioxopentanoate => 2-Oxoglutarate. 2,5-Dioxopentanoate + NADP+ + H2O <=> 2-Oxoglutarate + NADPH + H+ (R00264, EC 1.2.1.26). Catalysed by 2,5-dioxopentanoate dehydrogenase: G3A49_06675, G3A49_06990.
* D-Xylose => D-Xylonolactone. D-Xylose + NADP+ <=> D-Xylonolactone + NADPH + H+ (R01430, EC 1.1.1.179). Catalysed by D-xylose 1-dehydrogenase (NADP+, D-xylono-1,5-lactone-forming): G3A49_07040.
* D-Xylose => D-Xylono-1,4-lactone. D-Xylose + NADP+ <=> D-Xylono-1,4-lactone + NADPH + H+ (R12643, EC 1.1.1.424). Catalysed by D-xylose 1-dehydrogenase (NADP+, D-xylono-1,4-lactone-forming): G3A49_05315, G3A49_07045.
* D-Xylono-1,4-lactone => D-Xylonate. D-Xylono-1,4-lactone + H2O <=> D-Xylonate (R02428, EC 3.1.1.68). Catalysed by D-xylono/L-arabinono-1,4-lactonase: G3A49_07035.
* 4-Deoxy-L-threo-hex-4-enopyranuronate <=> 5-Dehydro-4-deoxy-D-glucuronate (R13196, EC 4.2.99.25). Catalysed by unsaturated pyranuronate lyase: G3A49_16625.

## Compounds on the reference map, across all species
Pyruvate; 2-Oxoglutarate; UDP-glucose; D-Glucose 1-phosphate; Glycerone phosphate; Glycerol; UDP-glucuronate; D-Xylose; D-Glucuronate; D-Ribulose 5-phosphate; 2-Dehydro-3-deoxy-D-gluconate; D-Arabinose; D-Xylulose 5-phosphate; L-Arabinose; Glycolaldehyde; D-Ribulose; D-Xylulose; L-Xylulose; D-Galacturonate; Xylitol; 2,5-Dioxopentanoate; Pectate; Ribitol; D-Lyxose; D-Xylonate; L-Ribulose; D-Mannonate; L-Arabitol; D-Tagaturonate; 3-Dehydro-L-gulonate; Pectin; CDP-ribitol; L-Gulonate; D-Altronate; D-Fructuronate; D-Ribitol 5-phosphate; L-Ribulose 5-phosphate; L-Lyxose; D-Arabitol; D-Xylonolactone; Digalacturonate; L-Glyceraldehyde; D-Xylono-1,4-lactone; beta-D-Glucuronoside; L-Xylulose 5-phosphate; 2-Dehydro-3-deoxy-D-xylonate; 5-Dehydro-4-deoxy-D-glucuronate; (4S)-4,6-Dihydroxy-2,5-dioxohexanoate; (4R,5S)-4,5,6-Trihydroxy-2,3-dioxohexanoate; D-Glucuronate 1-phosphate; L-Xylonate; L-Lyxonate; 4-(4-Deoxy-alpha-D-gluc-4-enuronosyl)-D-galacturonate; L-Xylulose 1-phosphate; 3-Dehydro-L-gulonate 6-phosphate; L-Galactonate; 2-Dehydro-3-deoxy-L-galactonate; 3,6-Anhydro-alpha-L-galactopyranose; 3,6-Anhydro-L-galactonate; D-Ribulose 1-phosphate; 4-Deoxy-L-threo-hex-4-enopyranuronate

## Related pathways
* Glycolysis / Gluconeogenesis; Citrate cycle (TCA cycle); Pentose phosphate pathway; Galactose metabolism; Ascorbate and aldarate metabolism; Amino sugar and nucleotide sugar metabolism; Glycerolipid metabolism; Inositol phosphate metabolism; Riboflavin metabolism
